Prevotella_SEED_model (itsamit/BovineGut): Methane metabolism
Organism: an organism or community that the file does not name
3 reactions and 6 genes.
The model file names no subsystems; reactions are grouped by the subsystem or pathway that their identifiers have in BiGG, VMH, KEGG or MetaCyc, so a group may be only a fragment of its pathway.

reaction | equation | compartment | EC | gene rule | PMID
rxn00545_c0: ATP:D-fructose-6-phosphate 1-phosphotransferase | ATP + D-fructose-6-phosphate <=> ADP + H+ + D-fructose-1,6-bisphosphate | cytosol_0 | 2.7.1.11 | fig|6666666.670881.peg.1269 or fig|6666666.670881.peg.2978 or fig|6666666.670881.peg.2977 | -
rxn00549_c0: D-Fructose-1,6-bisphosphate 1-phosphohydrolase | H2O + D-fructose-1,6-bisphosphate => Phosphate + D-fructose-6-phosphate | cytosol_0 | 3.1.3.11 | fig|6666666.670881.peg.484 or fig|6666666.670881.peg.463 | -
rxn00786_c0: D fructose 1 6 bisphosphate D glyceraldehyde 3 phosphate lyase glycerone phosphate forming | D-fructose-1,6-bisphosphate <=> Glycerone-phosphate + Glyceraldehyde3-phosphate | cytosol_0 | 4.1.2.13 | fig|6666666.670881.peg.2174 | -